One subsystem of Model Exported from COBRA Toolbox (aitorres2/Analysis-of-Metabolic-Interactions-in-a-Synthetic-Consortium-Including-Butyrogenic-Gut-Microbes), a genome-scale metabolic model of Bifidobacterium animalis: 3 reactions.

1. Beta-2-1 fructan degradation (kestose)
   2 H2O + Kestose -> D-Glucose + 2 D-Fructose  (extracellular space)

2. Beta-2-1 fructan degradation (kestopentaose)
   4 H2O + Kestopentaose -> D-Glucose + 4 D-Fructose  (extracellular space)

3. Beta-2-1 fructan degradation (kestotetraose)
   3 H2O + Kestotetraose -> D-Glucose + 3 D-Fructose  (extracellular space)

Subsystem: Plant polysaccharide degradation